One subsystem of AGORA2 Escherichia coli ONT H33 str C48 93, a genome-scale metabolic model of Escherichia coli ONT H33 str C48 93, version 2.01: 20 reactions and 11 genes.

1. adenosylcobinamide-phosphate synthase, EC 6.3.1.10
   adenosyl-cobyric acid + 1-Aminopropan-2-ol + ATP → Adenosyl cobinamide + ADP + H+ + phosphate  (cytosol)
   Genes: 1090930.3.976.peg

2. Adenosyl cobinamide kinase, EC 2.7.1.156
   Adenosyl cobinamide + ATP → Adenosyl cobinamide phosphate + ADP + H+  (cytosol)
   Genes: C4893_RS12890

3. Adenosyl cobinamide phosphate guanyltransferase, EC 2.7.1.156
   Adenosyl cobinamide phosphate + GTP + H+ → Adenosine-GDP-cobinamide + Diphosphate  (cytosol)
   Genes: 1090930.3.2083_35.peg

4. Adenosylcobalamin 5-phosphate synthase, EC 3.1.3.73
   Adenosine-GDP-cobinamide + N1-(alpha-D-ribosyl)-5,6-dimethylbenzimidazole → Adenosylcobalamin + GMP + H+  (cytosol)
   Genes: 1090930.3.2082_37.peg

5. cob(I)alamin adenosyltransferase, EC 2.5.1.17
   ATP + Cob(I)alamin + H+ ⇌ Adenosylcobalamin + triphosphate(5-)  (cytosol)

6. Cobinamide adenyltransferase, EC 2.5.1.17
   ATP + Cobinamide + H+ ⇌ Adenosyl cobinamide + triphosphate(5-)  (cytosol)
   Genes: C4893_RS17150

7. Adenosyl cobinamide kinase (GTP), EC 2.7.1.156
   Adenosyl cobinamide + GTP → Adenosyl cobinamide phosphate + GDP + H+  (cytosol)
   Genes: C4893_RS12890

8. adenosylcobinamide-phosphate synthase, EC 6.3.1.10
   adenosyl-cobyric acid + D-1-Aminopropan-2-ol O-phosphate + ATP → Adenosyl cobinamide phosphate + ADP + H+ + phosphate  (cytosol)
   Genes: 1090930.3.976.peg

9. precorrin-4 C11-methyltransferase, EC 2.1.1.133
   S-Adenosyl-L-methionine + cobalt-precorrin 4 → S-Adenosyl-L-homocysteine + cobalt-precorrin 5 + H+  (cytosol)

10. S adenosyl L methionine precorrin 1 C methyltransferase
   S-Adenosyl-L-methionine + Precorrin 1 ⇌ S-Adenosyl-L-homocysteine + dihydrosirohydrochlorin  (cytosol)
   Genes: C4893_RS06540

11. S adenosyl L methionine uroporphyrinogen III C methyltransferase
   S-Adenosyl-L-methionine + Uroporphyrinogen III ⇌ S-Adenosyl-L-homocysteine + H+ + Precorrin 1  (cytosol)
   Genes: C4893_RS06540

12. sirohydrochlorin dehydrogenase (NAD), EC 1.3.1.76, 2.1.1.107
   dihydrosirohydrochlorin + NAD+ → H+ + NADH + sirohydrochlorin  (cytosol)
   Genes: 1090930.3.3461_1.peg or 1090930.3.3461_1.peg

13. sirohydrochlorin ferrochelatase, EC 2.1.1.107, 1.3.1.76, 4.99.1.4
   Fe2+ + sirohydrochlorin → 3 H+ + Siroheme  (cytosol)
   Genes: C4893_RS06540

14. precorrin-5 C1-methyltransferase, EC 2.1.1.-
   S-Adenosyl-L-methionine + cobalt-precorrin 5 + H2O → Acetaldehyde + S-Adenosyl-L-homocysteine + cobalt-precorrin 6 + H+  (cytosol)

15. Oxygen Independent coproporphyrinogen-III oxidase, EC 1.3.99.22
   2 S-Adenosyl-L-methionine + Coproporphyrinogen III → 2 CO2 + 2 5-Deoxyadenosine + 2 L-methionine + Protoporphyrinogen IX  (cytosol)
   Genes: C4893_RS04115

16. protoporphyrinogen oxidase (anaerobic), EC 1.3.3.4
   3 Fumarate + Protoporphyrinogen IX → Protoporphyrin + 3 Succinate  (cytosol)
   Genes: C4893_RS04170

17. cob(II)yrinic acid a,c-diamide reductase, EC 1.16.8.1
   2 Cob(II)yrinate a,c diamide + NADH → 2 Cob(I)yrinate a,c diamide + H+ + NAD+  (cytosol)

18. cob(I)yrinic acid a,c-diamide adenosyltransferase, EC 2.5.1.17
   ATP + Cob(I)yrinate a,c diamide + H+ → Adenosyl cobyrinate diamide + triphosphate(5-)  (cytosol)
   Genes: 1090930.3.1189_31.peg

19. L threonine kinase, EC 2.7.1.177
   ATP + L-threonine → ADP + H+ + L-Threonine O-3-phosphate  (cytosol)

20. alpha-ribazole 5-phosphate phosphatase, EC 3.1.3.-
   N1-(5-Phospho-alpha-D-ribosyl)-5,6-dimethylbenzimidazole + H2O → phosphate + N1-(alpha-D-ribosyl)-5,6-dimethylbenzimidazole  (cytosol)
   Genes: C4893_RS19865

Genes: 1090930.3.2083_35.peg, 1090930.3.976.peg, C4893_RS12890, 1090930.3.2082_37.peg, C4893_RS17150, C4893_RS04115, 1090930.3.1189_31.peg, C4893_RS06540, C4893_RS04170, C4893_RS19865, 1090930.3.3461_1.peg

Subsystem: Vitamin B12 metabolism